Tryptophan metabolism in Blastococcus saxobsidens DD2
Subsystem of KBase model GCF_000284015.1, a genome-scale metabolic model of Blastococcus saxobsidens DD2. It holds 3 reactions and 2 genes.
The model file names no subsystems; reactions are grouped by the subsystem or pathway that their identifiers have in BiGG, VMH, KEGG or MetaCyc, so a group may be only a fragment of its pathway.

1. 3-Hydroxy-L-kynurenine hydrolase (rxn01930_c0), EC 3.7.1.3
   H2O + 3-Hydroxy-L-kynurenine -> L-Alanine + H+ + 3-Hydroxyanthranilate  (cytosol)
   Genes: BLASA_RS12720
   KEGG R02668

2. L-Tryptophan decarboxy-lyase (rxn00484_c0), EC 4.1.1.105, 4.1.1.28
   L-Tryptophan + H+ -> CO2 + Tryptamine  (cytosol)
   Genes: BLASA_RS10310
   KEGG R00685

3. 3-(indol-3-yl)pyruvate carboxy-lyase [(2-indol-3-yl)acetaldehyde-forming] (rxn01450_c0), EC 4.1.1.43, 4.1.1.74
   H+ + Indolepyruvate -> CO2 + Indoleacetaldehyde  (cytosol)
   Genes: BLASA_RS10310
   KEGG R01974

Genes: BLASA_RS12720, BLASA_RS10310